One subsystem of modelKMX_Humantransferin (edkerk/pcSecYeastSpecies), a genome-scale metabolic model of an organism or community that the file does not name: 21470 reactions and 269 genes (part 38 of 97).
The model file names no subsystems; reactions are grouped by the subsystem or pathway that their identifiers have in BiGG, VMH, KEGG or MetaCyc, so a group may be only a fragment of its pathway.

6056. r_0963_2_complex_formation
   KLMA 30679 folding [mitochondrion] -> r 0963 2 complex [cytoplasm]

6057. r_0965_2_complex_formation
   KLMA 10640 folding [peroxisome] -> r 0965 2 complex [cytoplasm]

6058. r_0967_2_complex_formation
   KLMA 30679 folding [mitochondrion] -> r 0967 2 complex [cytoplasm]

6059. r_0970_1_complex_formation
   KLMA 30105 folding [mitochondrion] -> r 0970 1 complex [cytoplasm]

6060. r_0970_2_complex_formation
   KLMA 30148 folding [mitochondrion] -> r 0970 2 complex [cytoplasm]

6061. r_0971_complex_formation
   KLMA_50578_folding [endoplasmic reticulum] -> r 0971 complex [cytoplasm]

6062. r_0972_complex_formation
   KLMA 10804 folding [mitochondrion] -> r 0972 complex [cytoplasm]

6063. r_0985_fwd_complex_formation
   KLMA 50095 folding [mitochondrion] -> r 0985 fwd complex [cytoplasm]

6064. r_0985_rvs_complex_formation
   KLMA 50095 folding [mitochondrion] -> r 0985 rvs complex [cytoplasm]

6065. r_0986_fwd_complex_formation
   KLMA 50581 folding [mitochondrion] -> r 0986 fwd complex [cytoplasm]

6066. r_0986_rvs_complex_formation
   KLMA 50581 folding [mitochondrion] -> r 0986 rvs complex [cytoplasm]

6067. r_0987_fwd_complex_formation
   KLMA 50581 folding [mitochondrion] -> r 0987 fwd complex [cytoplasm]

6068. r_0987_rvs_complex_formation
   KLMA 50581 folding [mitochondrion] -> r 0987 rvs complex [cytoplasm]

6069. r_0996_complex_formation
   KLMA_70377_folding [endoplasmic reticulum] -> r 0996 complex [cytoplasm]

6070. r_1002_complex_formation
   KLMA 20043 folding [mitochondrion] -> r 1002 complex [cytoplasm]

6071. r_1003_complex_formation
   KLMA 20043 folding [mitochondrion] -> r 1003 complex [cytoplasm]

6072. r_1008_2_complex_formation
   KLMA 70359 folding [mitochondrion] -> r 1008 2 complex [cytoplasm]

6073. r_1009_2_complex_formation
   KLMA 70359 folding [mitochondrion] -> r 1009 2 complex [cytoplasm]

6074. r_1011_2_fwd_complex_formation
   KLMA 70359 folding [mitochondrion] -> r 1011 2 fwd complex [cytoplasm]

6075. r_1011_2_rvs_complex_formation
   KLMA 70359 folding [mitochondrion] -> r 1011 2 rvs complex [cytoplasm]

6076. r_1012_2_fwd_complex_formation
   KLMA 70359 folding [mitochondrion] -> r 1012 2 fwd complex [cytoplasm]

6077. r_1012_2_rvs_complex_formation
   KLMA 70359 folding [mitochondrion] -> r 1012 2 rvs complex [cytoplasm]

6078. r_1013_2_fwd_complex_formation
   KLMA 70359 folding [mitochondrion] -> r 1013 2 fwd complex [cytoplasm]

6079. r_1013_2_rvs_complex_formation
   KLMA 70359 folding [mitochondrion] -> r 1013 2 rvs complex [cytoplasm]

6080. r_1014_2_fwd_complex_formation
   KLMA 70359 folding [mitochondrion] -> r 1014 2 fwd complex [cytoplasm]

6081. r_1014_2_rvs_complex_formation
   KLMA 70359 folding [mitochondrion] -> r 1014 2 rvs complex [cytoplasm]

6082. r_1017_complex_formation
   KLMA 50231 folding [mitochondrion] -> r 1017 complex [cytoplasm]

6083. r_1021_4_fwd_complex_formation
   KLMA 20158 folding [mitochondrion] -> r 1021 4 fwd complex [cytoplasm]

6084. r_1021_4_rvs_complex_formation
   KLMA 20158 folding [mitochondrion] -> r 1021 4 rvs complex [cytoplasm]

6085. r_1021_5_fwd_complex_formation
   KLMA 20005 folding [mitochondrion] -> r 1021 5 fwd complex [cytoplasm]

6086. r_1021_5_rvs_complex_formation
   KLMA 20005 folding [mitochondrion] -> r 1021 5 rvs complex [cytoplasm]

6087. r_1021_7_fwd_complex_formation
   KLMA 40624 folding [mitochondrion] -> r 1021 7 fwd complex [cytoplasm]

6088. r_1021_7_rvs_complex_formation
   KLMA 40624 folding [mitochondrion] -> r 1021 7 rvs complex [cytoplasm]

6089. r_1028_complex_formation
   KLMA_40178_folding [mitochondrial membrane] -> r 1028 complex [cytoplasm]

6090. r_1037_2_complex_formation
   KLMA 20351 folding [mitochondrion] -> r 1037 2 complex [cytoplasm]

6091. r_1038_1_fwd_complex_formation
   KLMA 10429 folding [mitochondrion] -> r 1038 1 fwd complex [cytoplasm]

6092. r_1038_1_rvs_complex_formation
   KLMA 10429 folding [mitochondrion] -> r 1038 1 rvs complex [cytoplasm]

6093. r_1038_2_fwd_complex_formation
   KLMA 10695 folding [mitochondrion] -> r 1038 2 fwd complex [cytoplasm]

6094. r_1038_2_rvs_complex_formation
   KLMA 10695 folding [mitochondrion] -> r 1038 2 rvs complex [cytoplasm]

6095. r_1038_3_fwd_complex_formation
   KLMA 10279 folding [mitochondrion] -> r 1038 3 fwd complex [cytoplasm]

6096. r_1038_3_rvs_complex_formation
   KLMA 10279 folding [mitochondrion] -> r 1038 3 rvs complex [cytoplasm]

6097. r_1039_1_fwd_complex_formation
   KLMA 10429 folding [mitochondrion] -> r 1039 1 fwd complex [cytoplasm]

6098. r_1039_1_rvs_complex_formation
   KLMA 10429 folding [mitochondrion] -> r 1039 1 rvs complex [cytoplasm]

6099. r_1039_2_fwd_complex_formation
   KLMA 10695 folding [mitochondrion] -> r 1039 2 fwd complex [cytoplasm]

6100. r_1039_2_rvs_complex_formation
   KLMA 10695 folding [mitochondrion] -> r 1039 2 rvs complex [cytoplasm]

6101. r_1039_3_fwd_complex_formation
   KLMA 10279 folding [mitochondrion] -> r 1039 3 fwd complex [cytoplasm]

6102. r_1039_3_rvs_complex_formation
   KLMA 10279 folding [mitochondrion] -> r 1039 3 rvs complex [cytoplasm]

6103. r_1040_2_fwd_complex_formation
   KLMA 40083 folding [peroxisome] -> r 1040 2 fwd complex [cytoplasm]

6104. r_1040_2_rvs_complex_formation
   KLMA 40083 folding [peroxisome] -> r 1040 2 rvs complex [cytoplasm]

6105. r_1041_complex_formation
   KLMA_10125_folding [mitochondrial membrane] -> r 1041 complex [cytoplasm]

6106. r_1042_complex_formation
   KLMA_20608_folding [mitochondrial membrane] -> r 1042 complex [cytoplasm]

6107. r_1043_complex_formation
   KLMA_20244_folding [mitochondrial membrane] -> r 1043 complex [cytoplasm]

6108. r_1044_complex_formation
   KLMA_20244_folding [mitochondrial membrane] -> r 1044 complex [cytoplasm]

6109. r_1045_complex_formation
   KLMA_20244_folding [mitochondrial membrane] -> r 1045 complex [cytoplasm]

6110. r_1046_fwd_complex_formation
   KLMA_10163_folding [mitochondrial membrane] -> r 1046 fwd complex [cytoplasm]

6111. r_1046_rvs_complex_formation
   KLMA_10163_folding [mitochondrial membrane] -> r 1046 rvs complex [cytoplasm]

6112. r_1047_complex_formation
   KLMA_10163_folding [mitochondrial membrane] -> r 1047 complex [cytoplasm]

6113. r_1048_complex_formation
   KLMA_10125_folding [mitochondrial membrane] -> r 1048 complex [cytoplasm]

6114. r_1049_complex_formation
   KLMA_10581_folding [mitochondrial membrane] -> r 1049 complex [cytoplasm]

6115. r_1050_complex_formation
   KLMA_20608_folding [mitochondrial membrane] -> r 1050 complex [cytoplasm]

6116. r_1051_complex_formation
   KLMA_10163_folding [mitochondrial membrane] -> r 1051 complex [cytoplasm]

6117. r_1052_complex_formation
   KLMA 60114 folding [nucleus] -> r 1052 complex [cytoplasm]

6118. r_1053_complex_formation
   KLMA 60114 folding [nucleus] -> r 1053 complex [cytoplasm]

6119. r_1062_fwd_complex_formation
   KLMA_60506_folding [endoplasmic reticulum] -> r 1062 fwd complex [cytoplasm]

6120. r_1062_rvs_complex_formation
   KLMA_60506_folding [endoplasmic reticulum] -> r 1062 rvs complex [cytoplasm]

6121. r_1065_fwd_complex_formation
   KLMA 70426 folding [peroxisome] -> r 1065 fwd complex [cytoplasm]

6122. r_1065_rvs_complex_formation
   KLMA 70426 folding [peroxisome] -> r 1065 rvs complex [cytoplasm]

6123. r_1066_fwd_complex_formation
   KLMA 70426 folding [peroxisome] -> r 1066 fwd complex [cytoplasm]

6124. r_1066_rvs_complex_formation
   KLMA 70426 folding [peroxisome] -> r 1066 rvs complex [cytoplasm]

6125. r_1067_fwd_complex_formation
   KLMA 70426 folding [peroxisome] -> r 1067 fwd complex [cytoplasm]

6126. r_1067_rvs_complex_formation
   KLMA 70426 folding [peroxisome] -> r 1067 rvs complex [cytoplasm]

6127. r_1068_1_fwd_complex_formation
   KLMA 70426 folding [peroxisome] -> r 1068 1 fwd complex [cytoplasm]

6128. r_1068_1_rvs_complex_formation
   KLMA 70426 folding [peroxisome] -> r 1068 1 rvs complex [cytoplasm]

6129. r_1073_2_complex_formation
   KLMA_70377_folding [endoplasmic reticulum] -> r 1073 2 complex [cytoplasm]

6130. r_1074_2_complex_formation
   KLMA_70377_folding [endoplasmic reticulum] -> r 1074 2 complex [cytoplasm]

6131. r_1076_fwd_complex_formation
   KLMA_10298_folding [endoplasmic reticulum] -> r 1076 fwd complex [cytoplasm]

6132. r_1076_rvs_complex_formation
   KLMA_10298_folding [endoplasmic reticulum] -> r 1076 rvs complex [cytoplasm]

6133. r_1081_1_fwd_complex_formation
   KLMA 70426 folding [peroxisome] -> r 1081 1 fwd complex [cytoplasm]

6134. r_1081_1_rvs_complex_formation
   KLMA 70426 folding [peroxisome] -> r 1081 1 rvs complex [cytoplasm]

6135. r_1083_1_fwd_complex_formation
   KLMA 20673 folding [nucleus] -> r 1083 1 fwd complex [cytoplasm]

6136. r_1083_1_rvs_complex_formation
   KLMA 20673 folding [nucleus] -> r 1083 1 rvs complex [cytoplasm]

6137. r_1083_2_fwd_complex_formation
   KLMA 50012 folding [mitochondrion] -> r 1083 2 fwd complex [cytoplasm]

6138. r_1083_2_rvs_complex_formation
   KLMA 50012 folding [mitochondrion] -> r 1083 2 rvs complex [cytoplasm]

6139. r_1083_3_fwd_complex_formation
   KLMA 40404 folding [mitochondrion] -> r 1083 3 fwd complex [cytoplasm]

6140. r_1083_3_rvs_complex_formation
   KLMA 40404 folding [mitochondrion] -> r 1083 3 rvs complex [cytoplasm]

6141. r_1084_4_fwd_complex_formation
   KLMA 20158 folding [mitochondrion] -> r 1084 4 fwd complex [cytoplasm]

6142. r_1084_4_rvs_complex_formation
   KLMA 20158 folding [mitochondrion] -> r 1084 4 rvs complex [cytoplasm]

6143. r_1085_1_fwd_complex_formation
   KLMA 70426 folding [peroxisome] -> r 1085 1 fwd complex [cytoplasm]

6144. r_1085_1_rvs_complex_formation
   KLMA 70426 folding [peroxisome] -> r 1085 1 rvs complex [cytoplasm]

6145. r_1086_fwd_complex_formation
   KLMA 70426 folding [peroxisome] -> r 1086 fwd complex [cytoplasm]

6146. r_1086_rvs_complex_formation
   KLMA 70426 folding [peroxisome] -> r 1086 rvs complex [cytoplasm]

6147. r_1087_fwd_complex_formation
   KLMA_30421_folding [endoplasmic reticulum] -> r 1087 fwd complex [cytoplasm]

6148. r_1087_rvs_complex_formation
   KLMA_30421_folding [endoplasmic reticulum] -> r 1087 rvs complex [cytoplasm]

6149. r_1088_fwd_complex_formation
   KLMA_30421_folding [endoplasmic reticulum] -> r 1088 fwd complex [cytoplasm]

6150. r_1088_rvs_complex_formation
   KLMA_30421_folding [endoplasmic reticulum] -> r 1088 rvs complex [cytoplasm]

6151. r_1091_1_fwd_complex_formation
   KLMA 20673 folding [nucleus] -> r 1091 1 fwd complex [cytoplasm]

6152. r_1091_1_rvs_complex_formation
   KLMA 20673 folding [nucleus] -> r 1091 1 rvs complex [cytoplasm]

6153. r_1091_2_fwd_complex_formation
   KLMA 50012 folding [mitochondrion] -> r 1091 2 fwd complex [cytoplasm]

6154. r_1091_2_rvs_complex_formation
   KLMA 50012 folding [mitochondrion] -> r 1091 2 rvs complex [cytoplasm]

6155. r_1091_3_fwd_complex_formation
   KLMA 40404 folding [mitochondrion] -> r 1091 3 fwd complex [cytoplasm]

6156. r_1091_3_rvs_complex_formation
   KLMA 40404 folding [mitochondrion] -> r 1091 3 rvs complex [cytoplasm]

6157. r_1092_1_fwd_complex_formation
   KLMA 20673 folding [nucleus] -> r 1092 1 fwd complex [cytoplasm]

6158. r_1092_1_rvs_complex_formation
   KLMA 20673 folding [nucleus] -> r 1092 1 rvs complex [cytoplasm]

6159. r_1092_2_fwd_complex_formation
   KLMA 50012 folding [mitochondrion] -> r 1092 2 fwd complex [cytoplasm]

6160. r_1092_2_rvs_complex_formation
   KLMA 50012 folding [mitochondrion] -> r 1092 2 rvs complex [cytoplasm]

6161. r_1092_3_fwd_complex_formation
   KLMA 40404 folding [mitochondrion] -> r 1092 3 fwd complex [cytoplasm]

6162. r_1092_3_rvs_complex_formation
   KLMA 40404 folding [mitochondrion] -> r 1092 3 rvs complex [cytoplasm]

6163. r_1093_1_fwd_complex_formation
   KLMA 20673 folding [nucleus] -> r 1093 1 fwd complex [cytoplasm]

6164. r_1093_1_rvs_complex_formation
   KLMA 20673 folding [nucleus] -> r 1093 1 rvs complex [cytoplasm]

6165. r_1093_2_fwd_complex_formation
   KLMA 50012 folding [mitochondrion] -> r 1093 2 fwd complex [cytoplasm]

6166. r_1093_2_rvs_complex_formation
   KLMA 50012 folding [mitochondrion] -> r 1093 2 rvs complex [cytoplasm]

6167. r_1093_3_fwd_complex_formation
   KLMA 40404 folding [mitochondrion] -> r 1093 3 fwd complex [cytoplasm]

6168. r_1093_3_rvs_complex_formation
   KLMA 40404 folding [mitochondrion] -> r 1093 3 rvs complex [cytoplasm]

6169. r_1094_1_fwd_complex_formation
   KLMA 20673 folding [nucleus] -> r 1094 1 fwd complex [cytoplasm]

6170. r_1094_1_rvs_complex_formation
   KLMA 20673 folding [nucleus] -> r 1094 1 rvs complex [cytoplasm]

6171. r_1094_2_fwd_complex_formation
   KLMA 50012 folding [mitochondrion] -> r 1094 2 fwd complex [cytoplasm]

6172. r_1094_2_rvs_complex_formation
   KLMA 50012 folding [mitochondrion] -> r 1094 2 rvs complex [cytoplasm]

6173. r_1094_3_fwd_complex_formation
   KLMA 40404 folding [mitochondrion] -> r 1094 3 fwd complex [cytoplasm]

6174. r_1094_3_rvs_complex_formation
   KLMA 40404 folding [mitochondrion] -> r 1094 3 rvs complex [cytoplasm]

6175. r_1101_1_complex_formation
   KLMA 10797 folding [mitochondrion] -> r 1101 1 complex [cytoplasm]

6176. r_1102_complex_formation
   KLMA 50104 folding [mitochondrion] -> r 1102 complex [cytoplasm]

6177. r_1103_2_complex_formation
   KLMA 10564 folding [mitochondrion] -> r 1103 2 complex [cytoplasm]

6178. r_1106_2_complex_formation
   KLMA 60527 folding [mitochondrion] -> r 1106 2 complex [cytoplasm]

6179. r_1107_2_complex_formation
   KLMA 30196 folding [mitochondrion] -> r 1107 2 complex [cytoplasm]

6180. r_1108_3_complex_formation
   KLMA 70339 folding [mitochondrion] -> r 1108 3 complex [cytoplasm]

6181. r_1109_1_complex_formation
   KLMA 80336 folding [mitochondrion] -> r 1109 1 complex [cytoplasm]

6182. r_1110_1_complex_formation
   KLMA 20559 folding [mitochondrion] -> r 1110 1 complex [cytoplasm]

6183. r_1111_1_complex_formation
   KLMA 10626 folding [mitochondrion] -> r 1111 1 complex [cytoplasm]

6184. r_1112_1_complex_formation
   KLMA 10493 folding [mitochondrion] -> r 1112 1 complex [cytoplasm]

6185. r_1112_2_complex_formation
   KLMA 80375 folding [mitochondrion] -> r 1112 2 complex [cytoplasm]

6186. r_1113_2_complex_formation
   KLMA 10807 folding [mitochondrion] -> r 1113 2 complex [cytoplasm]

6187. r_1117_fwd_complex_formation
   KLMA 70426 folding [peroxisome] -> r 1117 fwd complex [cytoplasm]

6188. r_1117_rvs_complex_formation
   KLMA 70426 folding [peroxisome] -> r 1117 rvs complex [cytoplasm]

6189. r_1120_1_fwd_complex_formation
   KLMA_30028_folding [endoplasmic reticulum] -> r 1120 1 fwd complex [cytoplasm]

6190. r_1120_1_rvs_complex_formation
   KLMA_30028_folding [endoplasmic reticulum] -> r 1120 1 rvs complex [cytoplasm]

6191. r_1121_1_complex_formation
   KLMA_30505_folding [endoplasmic reticulum] -> r 1121 1 complex [cytoplasm]

6192. r_1121_4_complex_formation
   KLMA_60426_folding [endoplasmic reticulum] -> r 1121 4 complex [cytoplasm]

6193. r_1121_5_complex_formation
   KLMA 10741 folding [nucleus] -> r 1121 5 complex [cytoplasm]

6194. r_1121_7_complex_formation
   KLMA_10508_folding [endoplasmic reticulum] -> r 1121 7 complex [cytoplasm]

6195. r_1123_complex_formation
   KLMA 40344 folding [nucleus] -> r 1123 complex [cytoplasm]

6196. r_1132_fwd_complex_formation
   KLMA 10804 folding [mitochondrion] -> r 1132 fwd complex [cytoplasm]

6197. r_1132_rvs_complex_formation
   KLMA 10804 folding [mitochondrion] -> r 1132 rvs complex [cytoplasm]

6198. r_1133_complex_formation
   KLMA 40344 folding [nucleus] -> r 1133 complex [cytoplasm]

6199. r_1134_complex_formation
   KLMA 40344 folding [nucleus] -> r 1134 complex [cytoplasm]

6200. r_1136_4_fwd_complex_formation
   KLMA 20158 folding [mitochondrion] -> r 1136 4 fwd complex [cytoplasm]

6201. r_1136_4_rvs_complex_formation
   KLMA 20158 folding [mitochondrion] -> r 1136 4 rvs complex [cytoplasm]

6202. r_1136_5_fwd_complex_formation
   KLMA 20005 folding [mitochondrion] -> r 1136 5 fwd complex [cytoplasm]

6203. r_1136_5_rvs_complex_formation
   KLMA 20005 folding [mitochondrion] -> r 1136 5 rvs complex [cytoplasm]

6204. r_1136_7_fwd_complex_formation
   KLMA 40624 folding [mitochondrion] -> r 1136 7 fwd complex [cytoplasm]

6205. r_1136_7_rvs_complex_formation
   KLMA 40624 folding [mitochondrion] -> r 1136 7 rvs complex [cytoplasm]

6206. r_1138_1_complex_formation
   KLMA 30654 folding [mitochondrion] -> r 1138 1 complex [cytoplasm]

6207. r_1139_1_complex_formation
   KLMA 30654 folding [mitochondrion] -> r 1139 1 complex [cytoplasm]

6208. r_1145_4_complex_formation
   KLMA 20158 folding [mitochondrion] -> r 1145 4 complex [cytoplasm]

6209. r_1145_5_complex_formation
   KLMA 20005 folding [mitochondrion] -> r 1145 5 complex [cytoplasm]

6210. r_1145_7_complex_formation
   KLMA 40624 folding [mitochondrion] -> r 1145 7 complex [cytoplasm]

6211. r_1146_4_complex_formation
   KLMA 20158 folding [mitochondrion] -> r 1146 4 complex [cytoplasm]

6212. r_1146_5_complex_formation
   KLMA 20005 folding [mitochondrion] -> r 1146 5 complex [cytoplasm]

6213. r_1146_7_complex_formation
   KLMA 40624 folding [mitochondrion] -> r 1146 7 complex [cytoplasm]

6214. r_1148_4_complex_formation
   KLMA 20158 folding [mitochondrion] -> r 1148 4 complex [cytoplasm]

6215. r_1148_5_complex_formation
   KLMA 20005 folding [mitochondrion] -> r 1148 5 complex [cytoplasm]

6216. r_1148_7_complex_formation
   KLMA 40624 folding [mitochondrion] -> r 1148 7 complex [cytoplasm]

6217. r_1149_4_complex_formation
   KLMA 20158 folding [mitochondrion] -> r 1149 4 complex [cytoplasm]

6218. r_1149_5_complex_formation
   KLMA 20005 folding [mitochondrion] -> r 1149 5 complex [cytoplasm]

6219. r_1149_7_complex_formation
   KLMA 40624 folding [mitochondrion] -> r 1149 7 complex [cytoplasm]

6220. r_1152_complex_formation
   KLMA 50381 folding[Golgi] [Golgi] -> r 1152 complex [cytoplasm]

6221. r_1155_complex_formation
   KLMA 60357 folding [mitochondrion] -> r 1155 complex [cytoplasm]

6222. r_1162_fwd_complex_formation
   KLMA 70426 folding [peroxisome] -> r 1162 fwd complex [cytoplasm]

6223. r_1162_rvs_complex_formation
   KLMA 70426 folding [peroxisome] -> r 1162 rvs complex [cytoplasm]

6224. r_1166_1_fwd_complex_formation
   KLMA 10437 folding [peroxisome] -> r 1166 1 fwd complex [cytoplasm]

6225. r_1166_1_rvs_complex_formation
   KLMA 10437 folding [peroxisome] -> r 1166 1 rvs complex [cytoplasm]

6226. r_1166_2_fwd_complex_formation
   KLMA 20774 folding [peroxisome] -> r 1166 2 fwd complex [cytoplasm]

6227. r_1166_2_rvs_complex_formation
   KLMA 20774 folding [peroxisome] -> r 1166 2 rvs complex [cytoplasm]

6228. r_1166_3_fwd_complex_formation
   KLMA 30640 folding [peroxisome] -> r 1166 3 fwd complex [cytoplasm]

6229. r_1166_3_rvs_complex_formation
   KLMA 30640 folding [peroxisome] -> r 1166 3 rvs complex [cytoplasm]

6230. r_1172_2_complex_formation
   KLMA 20062 folding [mitochondrion] -> r 1172 2 complex [cytoplasm]

6231. r_1177_fwd_complex_formation
   KLMA 50260 folding [mitochondrion] -> r 1177 fwd complex [cytoplasm]

6232. r_1177_rvs_complex_formation
   KLMA 50260 folding [mitochondrion] -> r 1177 rvs complex [cytoplasm]

6233. r_1180_3_complex_formation
   KLMA_70377_folding [endoplasmic reticulum] -> r 1180 3 complex [cytoplasm]

6234. r_1181_complex_formation
   KLMA_30221_folding [endoplasmic reticulum] -> r 1181 complex [cytoplasm]

6235. r_1182_fwd_complex_formation
   KLMA 30527 folding [mitochondrion] -> r 1182 fwd complex [cytoplasm]

6236. r_1182_rvs_complex_formation
   KLMA 30527 folding [mitochondrion] -> r 1182 rvs complex [cytoplasm]

6237. r_1191_1_complex_formation
   KLMA 10429 folding [mitochondrion] -> r 1191 1 complex [cytoplasm]

6238. r_1191_2_complex_formation
   KLMA 10695 folding [mitochondrion] -> r 1191 2 complex [cytoplasm]

6239. r_1191_3_complex_formation
   KLMA 10279 folding [mitochondrion] -> r 1191 3 complex [cytoplasm]

6240. r_1192_1_complex_formation
   KLMA 10695 folding [mitochondrion] -> r 1192 1 complex [cytoplasm]

6241. r_1192_2_complex_formation
   KLMA 10279 folding [mitochondrion] -> r 1192 2 complex [cytoplasm]

6242. r_1193_1_complex_formation
   KLMA 10695 folding [mitochondrion] -> r 1193 1 complex [cytoplasm]

6243. r_1193_2_complex_formation
   KLMA 10279 folding [mitochondrion] -> r 1193 2 complex [cytoplasm]

6244. r_1194_1_complex_formation
   KLMA 10429 folding [mitochondrion] -> r 1194 1 complex [cytoplasm]

6245. r_1194_2_complex_formation
   KLMA 10695 folding [mitochondrion] -> r 1194 2 complex [cytoplasm]

6246. r_1194_3_complex_formation
   KLMA 10279 folding [mitochondrion] -> r 1194 3 complex [cytoplasm]

6247. r_1198_complex_formation
   KLMA 60086 folding [peroxisome] -> r 1198 complex [cytoplasm]

6248. r_1199_complex_formation
   KLMA 60086 folding [peroxisome] -> r 1199 complex [cytoplasm]

6249. r_1203_complex_formation
   KLMA 20278 folding [mitochondrion] + KLMA 20172 folding [mitochondrion] -> r 1203 complex [cytoplasm]

6250. r_1204_complex_formation
   KLMA 20278 folding [mitochondrion] + KLMA 20172 folding [mitochondrion] -> r 1204 complex [cytoplasm]

6251. r_1205_2_complex_formation
   KLMA 40624 folding [mitochondrion] -> r 1205 2 complex [cytoplasm]

6252. r_1206_2_complex_formation
   KLMA 40624 folding [mitochondrion] -> r 1206 2 complex [cytoplasm]

6253. r_1209_complex_formation
   KLMA 30722 folding [mitochondrion] -> r 1209 complex [cytoplasm]

6254. r_1210_complex_formation
   KLMA 30722 folding [mitochondrion] -> r 1210 complex [cytoplasm]

6255. r_1213_fwd_complex_formation
   KLMA_20722_folding [endoplasmic reticulum] -> r 1213 fwd complex [cytoplasm]

6256. r_1213_rvs_complex_formation
   KLMA_20722_folding [endoplasmic reticulum] -> r 1213 rvs complex [cytoplasm]

6257. r_1214_complex_formation
   KLMA_30274_folding [endoplasmic reticulum] -> r 1214 complex [cytoplasm]

6258. r_1222_4_complex_formation
   KLMA_10710_folding [endoplasmic reticulum] -> r 1222 4 complex [cytoplasm]

6259. r_1223_11_complex_formation
   KLMA_10811_folding [endoplasmic reticulum] -> r 1223 11 complex [cytoplasm]

6260. r_1223_13_complex_formation
   KLMA_50087_folding [endoplasmic reticulum] -> r 1223 13 complex [cytoplasm]

6261. r_1223_2_complex_formation
   KLMA_30456_folding [endoplasmic reticulum] -> r 1223 2 complex [cytoplasm]

6262. r_1225_11_complex_formation
   KLMA_10811_folding [endoplasmic reticulum] -> r 1225 11 complex [cytoplasm]

6263. r_1225_13_complex_formation
   KLMA_50087_folding [endoplasmic reticulum] -> r 1225 13 complex [cytoplasm]

6264. r_1225_2_complex_formation
   KLMA_30456_folding [endoplasmic reticulum] -> r 1225 2 complex [cytoplasm]

6265. r_1227_10_complex_formation
   KLMA_10811_folding [endoplasmic reticulum] -> r 1227 10 complex [cytoplasm]

6266. r_1227_12_complex_formation
   KLMA_50087_folding [endoplasmic reticulum] -> r 1227 12 complex [cytoplasm]

6267. r_1227_2_complex_formation
   KLMA_30456_folding [endoplasmic reticulum] -> r 1227 2 complex [cytoplasm]

6268. r_1228_1_complex_formation
   KLMA_10257_folding [endoplasmic reticulum] -> r 1228 1 complex [cytoplasm]

6269. r_1228_2_complex_formation
   KLMA_70251_folding [endoplasmic reticulum] -> r 1228 2 complex [cytoplasm]

6270. r_1228_3_complex_formation
   KLMA_40573_folding [endoplasmic reticulum] -> r 1228 3 complex [cytoplasm]

6271. r_1229_10_complex_formation
   KLMA_10811_folding [endoplasmic reticulum] -> r 1229 10 complex [cytoplasm]

6272. r_1229_12_complex_formation
   KLMA_50087_folding [endoplasmic reticulum] -> r 1229 12 complex [cytoplasm]

6273. r_1229_2_complex_formation
   KLMA_30456_folding [endoplasmic reticulum] -> r 1229 2 complex [cytoplasm]

6274. r_1230_1_complex_formation
   KLMA_10257_folding [endoplasmic reticulum] -> r 1230 1 complex [cytoplasm]

6275. r_1230_2_complex_formation
   KLMA_70251_folding [endoplasmic reticulum] -> r 1230 2 complex [cytoplasm]

6276. r_1230_3_complex_formation
   KLMA_40573_folding [endoplasmic reticulum] -> r 1230 3 complex [cytoplasm]

6277. r_1231_10_complex_formation
   KLMA_10811_folding [endoplasmic reticulum] -> r 1231 10 complex [cytoplasm]

6278. r_1231_12_complex_formation
   KLMA_50087_folding [endoplasmic reticulum] -> r 1231 12 complex [cytoplasm]

6279. r_1231_2_complex_formation
   KLMA_30456_folding [endoplasmic reticulum] -> r 1231 2 complex [cytoplasm]

6280. r_1232_4_complex_formation
   KLMA_10710_folding [endoplasmic reticulum] -> r 1232 4 complex [cytoplasm]

6281. r_1234_4_complex_formation
   KLMA_10710_folding [endoplasmic reticulum] -> r 1234 4 complex [cytoplasm]

6282. r_1236_4_complex_formation
   KLMA_10710_folding [endoplasmic reticulum] -> r 1236 4 complex [cytoplasm]

6283. r_1240_4_complex_formation
   KLMA_10710_folding [endoplasmic reticulum] -> r 1240 4 complex [cytoplasm]

6284. r_1248_9_complex_formation
   KLMA_10710_folding [endoplasmic reticulum] -> r 1248 9 complex [cytoplasm]

6285. r_1260_9_complex_formation
   KLMA_10710_folding [endoplasmic reticulum] -> r 1260 9 complex [cytoplasm]

6286. r_1276_4_complex_formation
   KLMA_10710_folding [endoplasmic reticulum] -> r 1276 4 complex [cytoplasm]

6287. r_1277_4_complex_formation
   KLMA_10710_folding [endoplasmic reticulum] -> r 1277 4 complex [cytoplasm]

6288. r_1278_4_complex_formation
   KLMA_10710_folding [endoplasmic reticulum] -> r 1278 4 complex [cytoplasm]

6289. r_1279_1_complex_formation
   KLMA_10257_folding [endoplasmic reticulum] -> r 1279 1 complex [cytoplasm]

6290. r_1279_2_complex_formation
   KLMA_70251_folding [endoplasmic reticulum] -> r 1279 2 complex [cytoplasm]

6291. r_1279_3_complex_formation
   KLMA_40573_folding [endoplasmic reticulum] -> r 1279 3 complex [cytoplasm]

6292. r_1280_10_complex_formation
   KLMA_10811_folding [endoplasmic reticulum] -> r 1280 10 complex [cytoplasm]

6293. r_1280_12_complex_formation
   KLMA_50087_folding [endoplasmic reticulum] -> r 1280 12 complex [cytoplasm]

6294. r_1280_2_complex_formation
   KLMA_30456_folding [endoplasmic reticulum] -> r 1280 2 complex [cytoplasm]

6295. r_1286_1_complex_formation
   KLMA_10257_folding [endoplasmic reticulum] -> r 1286 1 complex [cytoplasm]

6296. r_1286_2_complex_formation
   KLMA_70251_folding [endoplasmic reticulum] -> r 1286 2 complex [cytoplasm]

6297. r_1286_3_complex_formation
   KLMA_40573_folding [endoplasmic reticulum] -> r 1286 3 complex [cytoplasm]

6298. r_1287_10_complex_formation
   KLMA_10811_folding [endoplasmic reticulum] -> r 1287 10 complex [cytoplasm]

6299. r_1287_12_complex_formation
   KLMA_50087_folding [endoplasmic reticulum] -> r 1287 12 complex [cytoplasm]

6300. r_1287_2_complex_formation
   KLMA_30456_folding [endoplasmic reticulum] -> r 1287 2 complex [cytoplasm]

6301. r_1288_4_complex_formation
   KLMA_10710_folding [endoplasmic reticulum] -> r 1288 4 complex [cytoplasm]

6302. r_1289_1_complex_formation
   KLMA_10257_folding [endoplasmic reticulum] -> r 1289 1 complex [cytoplasm]

6303. r_1289_2_complex_formation
   KLMA_70251_folding [endoplasmic reticulum] -> r 1289 2 complex [cytoplasm]

6304. r_1289_3_complex_formation
   KLMA_40573_folding [endoplasmic reticulum] -> r 1289 3 complex [cytoplasm]

6305. r_1290_10_complex_formation
   KLMA_10811_folding [endoplasmic reticulum] -> r 1290 10 complex [cytoplasm]

6306. r_1290_12_complex_formation
   KLMA_50087_folding [endoplasmic reticulum] -> r 1290 12 complex [cytoplasm]

6307. r_1290_2_complex_formation
   KLMA_30456_folding [endoplasmic reticulum] -> r 1290 2 complex [cytoplasm]

6308. r_1299_1_complex_formation
   KLMA_10257_folding [endoplasmic reticulum] -> r 1299 1 complex [cytoplasm]

6309. r_1299_2_complex_formation
   KLMA_70251_folding [endoplasmic reticulum] -> r 1299 2 complex [cytoplasm]

6310. r_1299_3_complex_formation
   KLMA_40573_folding [endoplasmic reticulum] -> r 1299 3 complex [cytoplasm]

6311. r_1300_1_complex_formation
   KLMA_30456_folding [endoplasmic reticulum] -> r 1300 1 complex [cytoplasm]

6312. r_1300_11_complex_formation
   KLMA_50087_folding [endoplasmic reticulum] -> r 1300 11 complex [cytoplasm]

6313. r_1300_9_complex_formation
   KLMA_10811_folding [endoplasmic reticulum] -> r 1300 9 complex [cytoplasm]

6314. r_1301_1_complex_formation
   KLMA_10257_folding [endoplasmic reticulum] -> r 1301 1 complex [cytoplasm]

6315. r_1301_2_complex_formation
   KLMA_70251_folding [endoplasmic reticulum] -> r 1301 2 complex [cytoplasm]

6316. r_1301_3_complex_formation
   KLMA_40573_folding [endoplasmic reticulum] -> r 1301 3 complex [cytoplasm]

6317. r_1302_10_complex_formation
   KLMA_10811_folding [endoplasmic reticulum] -> r 1302 10 complex [cytoplasm]

6318. r_1302_12_complex_formation
   KLMA_50087_folding [endoplasmic reticulum] -> r 1302 12 complex [cytoplasm]

6319. r_1302_2_complex_formation
   KLMA_30456_folding [endoplasmic reticulum] -> r 1302 2 complex [cytoplasm]

6320. r_1307_4_complex_formation
   KLMA_10710_folding [endoplasmic reticulum] -> r 1307 4 complex [cytoplasm]

6321. r_1308_4_complex_formation
   KLMA_10710_folding [endoplasmic reticulum] -> r 1308 4 complex [cytoplasm]

6322. r_1318_3_complex_formation
   KLMA_10102_folding [vacuolar membrane] -> r 1318 3 complex [cytoplasm]

6323. r_1318_4_complex_formation
   KLMA_70424_folding [vacuolar membrane] -> r 1318 4 complex [cytoplasm]

6324. r_1318_5_complex_formation
   KLMA_80233_folding [vacuolar membrane] -> r 1318 5 complex [cytoplasm]

6325. r_1319_3_fwd_complex_formation
   KLMA_10102_folding [vacuolar membrane] -> r 1319 3 fwd complex [cytoplasm]

6326. r_1319_3_rvs_complex_formation
   KLMA_10102_folding [vacuolar membrane] -> r 1319 3 rvs complex [cytoplasm]

6327. r_1319_4_fwd_complex_formation
   KLMA_70424_folding [vacuolar membrane] -> r 1319 4 fwd complex [cytoplasm]

6328. r_1319_4_rvs_complex_formation
   KLMA_70424_folding [vacuolar membrane] -> r 1319 4 rvs complex [cytoplasm]

6329. r_1319_5_fwd_complex_formation
   KLMA_80233_folding [vacuolar membrane] -> r 1319 5 fwd complex [cytoplasm]

6330. r_1319_5_rvs_complex_formation
   KLMA_80233_folding [vacuolar membrane] -> r 1319 5 rvs complex [cytoplasm]

6331. r_1327_3_complex_formation
   KLMA_10102_folding [vacuolar membrane] -> r 1327 3 complex [cytoplasm]

6332. r_1327_4_complex_formation
   KLMA_70424_folding [vacuolar membrane] -> r 1327 4 complex [cytoplasm]

6333. r_1327_5_complex_formation
   KLMA_80233_folding [vacuolar membrane] -> r 1327 5 complex [cytoplasm]

6334. r_1330_3_complex_formation
   KLMA_10102_folding [vacuolar membrane] -> r 1330 3 complex [cytoplasm]

6335. r_1330_4_complex_formation
   KLMA_70424_folding [vacuolar membrane] -> r 1330 4 complex [cytoplasm]

6336. r_1330_5_complex_formation
   KLMA_80233_folding [vacuolar membrane] -> r 1330 5 complex [cytoplasm]

6337. r_1341_2_fwd_complex_formation
   KLMA 60073 folding [vacuole] -> r 1341 2 fwd complex [cytoplasm]

6338. r_1341_2_rvs_complex_formation
   KLMA 60073 folding [vacuole] -> r 1341 2 rvs complex [cytoplasm]

6339. r_1342_3_complex_formation
   KLMA_10102_folding [vacuolar membrane] -> r 1342 3 complex [cytoplasm]

6340. r_1342_4_complex_formation
   KLMA_70424_folding [vacuolar membrane] -> r 1342 4 complex [cytoplasm]

6341. r_1342_5_complex_formation
   KLMA_80233_folding [vacuolar membrane] -> r 1342 5 complex [cytoplasm]

6342. r_1354_3_complex_formation
   KLMA_10102_folding [vacuolar membrane] -> r 1354 3 complex [cytoplasm]

6343. r_1354_31_complex_formation
   KLMA_60557_folding [vacuolar membrane] -> r 1354 31 complex [cytoplasm]

6344. r_1354_4_complex_formation
   KLMA_70424_folding [vacuolar membrane] -> r 1354 4 complex [cytoplasm]

6345. r_1354_5_complex_formation
   KLMA_80233_folding [vacuolar membrane] -> r 1354 5 complex [cytoplasm]

6346. r_1356_3_complex_formation
   KLMA_10102_folding [vacuolar membrane] -> r 1356 3 complex [cytoplasm]

6347. r_1357_3_complex_formation
   KLMA_20681_folding [vacuolar membrane] -> r 1357 3 complex [cytoplasm]

6348. r_1357_32_complex_formation
   KLMA_60557_folding [vacuolar membrane] -> r 1357 32 complex [cytoplasm]

6349. r_1357_4_complex_formation
   KLMA_10102_folding [vacuolar membrane] -> r 1357 4 complex [cytoplasm]

6350. r_1357_5_complex_formation
   KLMA_70424_folding [vacuolar membrane] -> r 1357 5 complex [cytoplasm]

6351. r_1357_6_complex_formation
   KLMA_80233_folding [vacuolar membrane] -> r 1357 6 complex [cytoplasm]

6352. r_1358_1_complex_formation
   KLMA_10102_folding [vacuolar membrane] -> r 1358 1 complex [cytoplasm]

6353. r_1361_3_complex_formation
   KLMA_10102_folding [vacuolar membrane] -> r 1361 3 complex [cytoplasm]

6354. r_1361_31_complex_formation
   KLMA_60557_folding [vacuolar membrane] -> r 1361 31 complex [cytoplasm]

6355. r_1361_4_complex_formation
   KLMA_70424_folding [vacuolar membrane] -> r 1361 4 complex [cytoplasm]

6356. r_1361_5_complex_formation
   KLMA_80233_folding [vacuolar membrane] -> r 1361 5 complex [cytoplasm]

6357. r_1362_3_complex_formation
   KLMA_10102_folding [vacuolar membrane] -> r 1362 3 complex [cytoplasm]

6358. r_1363_3_complex_formation
   KLMA_20681_folding [vacuolar membrane] -> r 1363 3 complex [cytoplasm]

6359. r_1363_32_complex_formation
   KLMA_60557_folding [vacuolar membrane] -> r 1363 32 complex [cytoplasm]

6360. r_1363_4_complex_formation
   KLMA_10102_folding [vacuolar membrane] -> r 1363 4 complex [cytoplasm]

6361. r_1363_5_complex_formation
   KLMA_70424_folding [vacuolar membrane] -> r 1363 5 complex [cytoplasm]

6362. r_1363_6_complex_formation
   KLMA_80233_folding [vacuolar membrane] -> r 1363 6 complex [cytoplasm]

6363. r_1364_3_complex_formation
   KLMA_10102_folding [vacuolar membrane] -> r 1364 3 complex [cytoplasm]

6364. r_1364_30_complex_formation
   KLMA_60557_folding [vacuolar membrane] -> r 1364 30 complex [cytoplasm]

6365. r_1364_4_complex_formation
   KLMA_70424_folding [vacuolar membrane] -> r 1364 4 complex [cytoplasm]

6366. r_1364_5_complex_formation
   KLMA_80233_folding [vacuolar membrane] -> r 1364 5 complex [cytoplasm]

6367. r_1365_3_complex_formation
   KLMA_10102_folding [vacuolar membrane] -> r 1365 3 complex [cytoplasm]

6368. r_1365_4_complex_formation
   KLMA_70424_folding [vacuolar membrane] -> r 1365 4 complex [cytoplasm]

6369. r_1365_5_complex_formation
   KLMA_80233_folding [vacuolar membrane] -> r 1365 5 complex [cytoplasm]

6370. r_1366_1_complex_formation
   KLMA_20681_folding [vacuolar membrane] -> r 1366 1 complex [cytoplasm]

6371. r_1366_2_complex_formation
   KLMA_60557_folding [vacuolar membrane] -> r 1366 2 complex [cytoplasm]

6372. r_1367_3_complex_formation
   KLMA_20681_folding [vacuolar membrane] -> r 1367 3 complex [cytoplasm]

6373. r_1367_32_complex_formation
   KLMA_60557_folding [vacuolar membrane] -> r 1367 32 complex [cytoplasm]

6374. r_1367_4_complex_formation
   KLMA_10102_folding [vacuolar membrane] -> r 1367 4 complex [cytoplasm]

6375. r_1367_5_complex_formation
   KLMA_70424_folding [vacuolar membrane] -> r 1367 5 complex [cytoplasm]

6376. r_1367_6_complex_formation
   KLMA_80233_folding [vacuolar membrane] -> r 1367 6 complex [cytoplasm]

6377. r_1368_3_complex_formation
   KLMA_10102_folding [vacuolar membrane] -> r 1368 3 complex [cytoplasm]

6378. r_1368_30_complex_formation
   KLMA_60557_folding [vacuolar membrane] -> r 1368 30 complex [cytoplasm]

6379. r_1369_3_complex_formation
   KLMA_10102_folding [vacuolar membrane] -> r 1369 3 complex [cytoplasm]

6380. r_1369_31_complex_formation
   KLMA_60557_folding [vacuolar membrane] -> r 1369 31 complex [cytoplasm]

6381. r_1369_4_complex_formation
   KLMA_70424_folding [vacuolar membrane] -> r 1369 4 complex [cytoplasm]

6382. r_1369_5_complex_formation
   KLMA_80233_folding [vacuolar membrane] -> r 1369 5 complex [cytoplasm]

6383. r_1371_3_complex_formation
   KLMA_10102_folding [vacuolar membrane] -> r 1371 3 complex [cytoplasm]

6384. r_1371_31_complex_formation
   KLMA_60557_folding [vacuolar membrane] -> r 1371 31 complex [cytoplasm]

6385. r_1371_4_complex_formation
   KLMA_70424_folding [vacuolar membrane] -> r 1371 4 complex [cytoplasm]

6386. r_1371_5_complex_formation
   KLMA_80233_folding [vacuolar membrane] -> r 1371 5 complex [cytoplasm]

6387. r_1372_2_fwd_complex_formation
   KLMA 60073 folding [vacuole] -> r 1372 2 fwd complex [cytoplasm]

6388. r_1372_2_rvs_complex_formation
   KLMA 60073 folding [vacuole] -> r 1372 2 rvs complex [cytoplasm]

6389. r_1373_3_complex_formation
   KLMA_10102_folding [vacuolar membrane] -> r 1373 3 complex [cytoplasm]

6390. r_1373_31_complex_formation
   KLMA_60557_folding [vacuolar membrane] -> r 1373 31 complex [cytoplasm]

6391. r_1373_4_complex_formation
   KLMA_70424_folding [vacuolar membrane] -> r 1373 4 complex [cytoplasm]

6392. r_1373_5_complex_formation
   KLMA_80233_folding [vacuolar membrane] -> r 1373 5 complex [cytoplasm]

6393. r_1374_3_complex_formation
   KLMA_10102_folding [vacuolar membrane] -> r 1374 3 complex [cytoplasm]

6394. r_1374_4_complex_formation
   KLMA_70424_folding [vacuolar membrane] -> r 1374 4 complex [cytoplasm]

6395. r_1374_5_complex_formation
   KLMA_80233_folding [vacuolar membrane] -> r 1374 5 complex [cytoplasm]

6396. r_1375_3_complex_formation
   KLMA_10102_folding [vacuolar membrane] -> r 1375 3 complex [cytoplasm]

6397. r_1375_31_complex_formation
   KLMA_60557_folding [vacuolar membrane] -> r 1375 31 complex [cytoplasm]

6398. r_1375_4_complex_formation
   KLMA_70424_folding [vacuolar membrane] -> r 1375 4 complex [cytoplasm]

6399. r_1375_5_complex_formation
   KLMA_80233_folding [vacuolar membrane] -> r 1375 5 complex [cytoplasm]

6400. r_1376_3_complex_formation
   KLMA_10102_folding [vacuolar membrane] -> r 1376 3 complex [cytoplasm]

6401. r_1376_30_complex_formation
   KLMA_60557_folding [vacuolar membrane] -> r 1376 30 complex [cytoplasm]

6402. r_1376_4_complex_formation
   KLMA_70424_folding [vacuolar membrane] -> r 1376 4 complex [cytoplasm]

6403. r_1376_5_complex_formation
   KLMA_80233_folding [vacuolar membrane] -> r 1376 5 complex [cytoplasm]

6404. r_1377_3_complex_formation
   KLMA_20681_folding [vacuolar membrane] -> r 1377 3 complex [cytoplasm]

6405. r_1377_32_complex_formation
   KLMA_60557_folding [vacuolar membrane] -> r 1377 32 complex [cytoplasm]

Subsystem: Transport